De Novo Triacylglycerol Biosynthesis TG(22:0/i-24:0/i-15:0) (SMP0036818, PW037720)

Organism: Homo sapiens
Category: Metabolic

Summary:
A triglyceride (TG, triacylglycerol, TAG, or triacylglyceride) is an ester derived from glycerol and three fatty acids. Triglycerides are the main constituents of body fat in humans and other animals, as well as vegetable fat. They are also present in the blood to enable the bidirectional transference of adipose fat and blood glucose from the liver, and are a major component of human skin oils. (Wikipedia) De novo biosynthesis of triglycerides is also known as the phosphatidic acid pathway, and it is mainly associated with the liver and adipose tissue. All membrane-localized enzymes are coloured dark green in the image. First, dihydroxyacetone phosphate (or glycerone phosphate) from glycolysis is used by the cytosolic enzyme glycerol-3-phosphate dehydrogenase [NAD(+)] to synthesize sn-glycerol 3-phosphate. Second, the mitochondrial outer membrane enzyme glycerol-3-phosphate acyltransferase esterifies an acyl-group to the sn-1 position of sn-glycerol 3-phosphate to form 1-acyl-sn-glycerol 3-phosphate (lysophosphatidic acid or LPA). The next three steps are localized to the endoplasmic reticulum membrane. The enzyme 1-acyl-sn-glycerol-3-phosphate acyltransferase converts LPA into phosphatidic acid (1,2-diacyl-sn-glycerol 3-phosphate) by esterifying an acyl-group to the sn-2 position of the glycerol backbone. Next, magnesium-dependent phosphatidate phosphatase catalyzes the conversion of phosphatidic acid into diacylglycerol. Last, the enzyme diacylglycerol O-acyltransferase synthesizes triacylglycerol from diacylglycerol and a fatty acyl-CoA.

Proteins:
Glycerol-3-phosphate acyltransferase 1, mitochondrial (GPAM, Q9HCL2); Glycerol-3-phosphate dehydrogenase [NAD(+)], cytoplasmic (GPD1, P21695); 1-acyl-sn-glycerol-3-phosphate acyltransferase alpha (AGPAT1, Q99943); Diacylglycerol O-acyltransferase 1 (DGAT1, O75907); Phosphatidate phosphatase LPIN1 (LPIN1, Q14693)

Metabolites:
Coenzyme A; DG(22:0/i-24:0/0:0); Dihydroxyacetone phosphate; Docosanoyl-CoA; Glycerol 3-phosphate; Hydrogen Ion; Isopentadecanoyl-CoA; Isotetracosanoyl-CoA; LPA(22:0/0:0); NAD; NADH; PA(22:0/i-24:0); Phosphate; TG(22:0/i-24:0/i-15:0); Water

Steps:
1. NADH + Dihydroxyacetone phosphate + Hydrogen Ion => NAD + Glycerol 3-phosphate; catalyst: Glycerol-3-phosphate dehydrogenase [NAD(+)], cytoplasmic (GPD1)
2. Docosanoyl-CoA + Glycerol 3-phosphate => Coenzyme A + LPA(22:0/0:0); catalyst: Glycerol-3-phosphate acyltransferase 1, mitochondrial (GPAM)
3. Isotetracosanoyl-CoA + LPA(22:0/0:0) => Coenzyme A + PA(22:0/i-24:0); catalyst: 1-acyl-sn-glycerol-3-phosphate acyltransferase alpha (AGPAT1)
4. Water + PA(22:0/i-24:0) => DG(22:0/i-24:0/0:0) + Phosphate; catalyst: Phosphatidate phosphatase LPIN1 (LPIN1)
5. DG(22:0/i-24:0/0:0) + Isopentadecanoyl-CoA => Coenzyme A + TG(22:0/i-24:0/i-15:0); catalyst: Diacylglycerol O-acyltransferase 1 (DGAT1)

Linked pathways:
Glycolysis via Dihydroxyacetone phosphate

References:
PMID 18238778, PMID 21873652, PMID 16214399, PMID 8944226, PMID 24549054, PMID 7772607, PMID 14702039, PMID 17974005